Purine metabolism in an organism or community that the file does not name
Subsystem of S. cerevisiae genome-scale model (GargoyleLizy/HPC_Python_parallel_subp), a genome-scale metabolic model of an organism or community that the file does not name. It holds 34 reactions.

1. Adenylate cyclase, EC 4.6.1.1
   ATP => 3',5'-cyclic AMP + diphosphate  (c)

2. 3',5'-cyclic-nucleotide phosphodiesterase 1, EC 3.1.4.17
   3',5'-cyclic AMP => AMP  (c)

3. 3',5'-cyclic-nucleotide phosphodiesterase 2, EC 3.1.4.17
   3',5'-cyclic AMP => AMP  (c)

4. Guanylate kinase, EC 2.7.4.8
   ATP + dGMP <=> ADP + dGDP  (c)

5. Amidophosphoribosyltransferase, EC 2.4.2.14
   5-phospho-alpha-D-ribose 1-diphosphate + L-glutamine => 5-phospho-D-ribosylamine + L-glutamate + diphosphate  (c)

6. Phosphoribosylamine--glycine ligase, EC 6.3.4.13
   5-phospho-D-ribosylamine + ATP + glycine <=> N(1)-(5-phospho-D-ribosyl)glycinamide + ADP + phosphate  (c)

7. Phosphoribosylglycinamide formyltransferase, EC 2.1.2.2
   10-formyltetrahydrofolate + N(1)-(5-phospho-D-ribosyl)glycinamide => N(2)-formyl-N(1)-(5-phospho-D-ribosyl)glycinamide + tetrahydrofolate  (c)

8. Phosphoribosylformylglycinamidine synthase, EC 6.3.5.3
   N(2)-formyl-N(1)-(5-phospho-D-ribosyl)glycinamide + ATP + L-glutamine => 2-formamido-N(1)-(5-phospho-D-ribosyl)acetamidine + ADP + L-glutamate + phosphate  (c)

9. Phosphoribosylformylglycinamidine cyclo-ligase, EC 6.3.3.1
   2-formamido-N(1)-(5-phospho-D-ribosyl)acetamidine + ATP => ADP + 5-amino-1-(5-phospho-D-ribosyl)imidazole + phosphate  (c)

10. Phosphoribosylaminoimidazole carboxylase, EC 4.1.1.21
   1-(5-phospho-D-ribosyl)-5-amino-4-imidazolecarboxylate <=> 5-amino-1-(5-phospho-D-ribosyl)imidazole + CO2  (c)

11. Phosphoribosylaminoimidazolecarboxamide formyltransferase, EC 2.1.2.3
   5-amino-1-(5-phospho-D-ribosyl)imidazole-4-carboxamide + 10-formyltetrahydrofolate <=> 5-formamido-1-(5-phospho-D-ribosyl)imidazole-4-carboxamide + tetrahydrofolate  (c)

12. Phosphoribosylaminoimidazolecarboxamide formyltransferase, EC 2.1.2.3
   5-amino-1-(5-phospho-D-ribosyl)imidazole-4-carboxamide + 10-formyltetrahydrofolate <=> 5-formamido-1-(5-phospho-D-ribosyl)imidazole-4-carboxamide + tetrahydrofolate  (c)

13. IMP cyclohydrolase, EC 3.5.4.10
   5-formamido-1-(5-phospho-D-ribosyl)imidazole-4-carboxamide <=> IMP  (c)

14. IMP cyclohydrolase, EC 3.5.4.10
   5-formamido-1-(5-phospho-D-ribosyl)imidazole-4-carboxamide <=> IMP  (c)

15. Adenylosuccinate synthetase, EC 6.3.4.4
   GTP + IMP + L-aspartate => GDP + N6-(1,2-dicarboxyethyl)-AMP + phosphate  (c)

16. Adenylosuccinate lyase, EC 4.3.2.2
   N6-(1,2-dicarboxyethyl)-AMP <=> AMP + fumarate  (c)

17. Adenylosuccinate lyase, EC 4.3.2.2
   (2S)-2-[5-amino-1-(5-phospho-beta-D-ribosyl)imidazole-4-carboxamido]succinic acid <=> 5-amino-1-(5-phospho-D-ribosyl)imidazole-4-carboxamide + fumarate  (c)

18. Putative inosine-5'-monophosphate dehydrogenase IMD1, EC 1.1.1.205
   IMP + NAD(+) => NADH + xanthosine 5'-phosphate  (c)

19. GMP synthase [glutamine-hydrolyzing], EC 6.3.5.2
   ATP + L-glutamine + xanthosine 5'-phosphate => AMP + GMP + L-glutamate + diphosphate  (c)

20. Guanylate kinase, EC 2.7.4.8
   ATP + GMP <=> ADP + GDP  (c)

21. Guanylate kinase, EC 2.7.4.8
   dATP + GMP <=> dADP + GDP  (c)

22. Inosine-5'-monophosphate dehydrogenase IMD2, EC 1.1.1.205
   IMP + NAD(+) => NADH + xanthosine 5'-phosphate  (c)

23. Probable inosine-5'-monophosphate dehydrogenase IMD4, EC 1.1.1.205
   IMP + NAD(+) => NADH + xanthosine 5'-phosphate  (c)

24. Probable inosine-5'-monophosphate dehydrogenase IMD3, EC 1.1.1.205
   IMP + NAD(+) => NADH + xanthosine 5'-phosphate  (c)

25. Putative inosine-5'-monophosphate dehydrogenase-like protein
   IMP + NAD(+) => NADH + xanthosine 5'-phosphate  (c)

26. Phosphoribosylaminoimidazole-succinocarboxamide synthase, EC 6.3.2.6
   1-(5-phospho-D-ribosyl)-5-amino-4-imidazolecarboxylate + ATP + L-aspartate <=> (2S)-2-[5-amino-1-(5-phospho-beta-D-ribosyl)imidazole-4-carboxamido]succinic acid + ADP + phosphate  (c)

27. AMP deaminase, EC 3.5.4.6
   AMP => IMP + NH3  (c)

28. 3',5'-cyclic-nucleotide phosphodiesterase 2, EC 3.1.4.17
   3',5'-cyclic dAMP => dAMP  (c)

29. 3',5'-cyclic-nucleotide phosphodiesterase 2, EC 3.1.4.17
   3',5'-cyclic IMP => IMP  (c)

30. 3',5'-cyclic-nucleotide phosphodiesterase 2, EC 3.1.4.17
   3',5'-cyclic GMP => GMP  (c)

31. 3',5'-cyclic-nucleotide phosphodiesterase 2, EC 3.1.4.17
   3',5'-cyclic CMP => CMP  (c)

32. ATP adenylyltransferase, EC 2.7.7.53
   ADP + ATP => phosphate + P1,P4-bis(5'-adenosyl) tetraphosphate  (c)

33. 5',5'''-P-1,P-4-tetraphosphate phosphorylase, EC 2.7.7.53
   ADP + GTP => phosphate + P1,P4-bis(5'-adenosyl) tetraphosphate  (c)

34. 5',5'''-P-1,P-4-tetraphosphate phosphorylase, EC 2.7.7.53
   GDP + GTP => phosphate + P1,P4-bis(5'-guanosyl) tetraphosphate  (c)